868 (emmaatlls/git_repository_emma): Valine, leucine and isoleucine degradation
Organism: an organism or community that the file does not name
6 reactions and 13 genes.
The model file names no subsystems; reactions are grouped by the subsystem or pathway that their identifiers have in BiGG, VMH, KEGG or MetaCyc, so a group may be only a fragment of its pathway.

1. 3-hydroxyacyl-CoA dehydratase (3-hydroxyisobutyryl-CoA) (mitochondria), EC 4.2.1.17
   2-Methylprop-2-enoyl-CoA + H2O → (S)-3-Hydroxyisobutyryl-CoA  (cytosol)
   Genes: NCJNGA_01374 or NCJNGA_01862 or NCJNGA_02439 or NCJNGA_04824 or NCJNGA_05087

2. 2 Methylprop 2 enoyl CoA  2 Methylbut 2 enoyl CoA, EC 4.2.1.17
   Trans-2-Methylbut-2-enoyl-CoA + H2O → (S)-3-Hydroxy-2-methylbutyryl-CoA  (cytosol)
   Genes: NCJNGA_01374 or NCJNGA_01862 or NCJNGA_02439 or NCJNGA_04824 or NCJNGA_05087

3. 3 hydroxyacyl CoA dehydrogenase  2 Methylacetoacetyl CoA, EC 1.1.1.178, 1.1.1.35
   (S)-3-Hydroxy-2-methylbutyryl-CoA + Nicotinamide adenine dinucleotide ⇌ 2-Methyl-3-acetoacetyl-CoA + H+ + Nicotinamide adenine dinucleotide - reduced  (cytosol)
   Genes: NCJNGA_01374 or NCJNGA_02652 or NCJNGA_04441 or NCJNGA_04827

4. 2-Methylacetyl-CoA thiolase, EC 2.3.1.16, 2.3.1.9
   2-Methyl-3-acetoacetyl-CoA + Coenzyme A → Acetyl-CoA + Propanoyl-CoA  (cytosol)
   Genes: NCJNGA_02522 or NCJNGA_03649 or NCJNGA_04826

5. Methylcrotonoyl-CoA carboxylase, EC 6.4.1.4
   3-Methylbut-2-enoyl-CoA + ATP + Bicarbonate → 3-Methylglutaconyl-CoA + ADP + H+ + Phosphate  (cytosol)
   Genes: NCJNGA_05089 or (NCJNGA_05082 and NCJNGA_05089)

6. Methylglutaconyl-CoA hydratase, EC 4.2.1.18
   3-Methylglutaconyl-CoA + H2O ⇌ Hydroxymethylglutaryl CoA  (cytosol)
   Genes: NCJNGA_05087